Cysteine and methionine metabolism - Sphingobium sp. JS3065
KEGG pathway spjs00270
Organism: Sphingobium sp. JS3065 (Prokaryotes > Bacteria > Alphaproteobacteria > Sphingobium)
The steps and any description are KEGG's general ones. This genome's genes are matched to them by orthology.
Only part of this genome's gene assignments is listed here.
Class: Metabolism > Amino acid metabolism

## Methionine degradation (module M00035, partly present)
1) L-Methionine => S-Adenosyl-L-methionine. Orthophosphate + Diphosphate + S-Adenosyl-L-methionine <=> ATP + L-Methionine + H2O (R00177, EC 2.5.1.6). Catalysed by S-adenosylmethionine synthetase: metK (NUH86_10150).
2) S-Adenosyl-L-methionine => S-Adenosyl-L-homocysteine. Reaction R04858.
3) S-Adenosyl-L-homocysteine => L-Homocysteine. S-Adenosyl-L-homocysteine + H2O <=> Adenosine + L-Homocysteine (R00192, EC 3.13.2.1). Catalysed by adenosylhomocysteinase: ahcY (NUH86_05995).
4) L-Serine + L-Homocysteine => L-Cystathionine. Reaction R01290.

## Further reactions
5-Methylthio-D-ribose => S-Methyl-5-thio-D-ribose 1-phosphate. ATP + 5-Methylthio-D-ribose <=> ADP + S-Methyl-5-thio-D-ribose 1-phosphate (R04143, EC 2.7.1.100). Catalysed by 5-methylthioribose kinase: mtnK (NUH86_20520).
5'-Methylthioadenosine => S-Methyl-5-thio-D-ribose 1-phosphate. 5'-Methylthioadenosine + Orthophosphate <=> Adenine + S-Methyl-5-thio-D-ribose 1-phosphate (R01402, EC 2.4.2.28). Catalysed by purine-nucleoside/S-methyl-5'-thioadenosine phosphorylase / adenosine deaminase: pgeF (NUH86_14315).
S-Methyl-5-thio-D-ribose 1-phosphate <=> S-Methyl-5-thio-D-ribulose 1-phosphate (R04420, EC 5.3.1.23). Catalysed by methylthioribose-1-phosphate isomerase: mtnA (NUH86_20515).
S-Methyl-5-thio-D-ribulose 1-phosphate => 2,3-Diketo-5-methylthiopentyl-1-phosphate. S-Methyl-5-thio-D-ribulose 1-phosphate <=> 2,3-Diketo-5-methylthiopentyl-1-phosphate + H2O (R07392, EC 4.2.1.109). Catalysed by methylthioribulose-1-phosphate dehydratase: mtnB (NUH86_20535).
2,3-Diketo-5-methylthiopentyl-1-phosphate => 1,2-Dihydroxy-5-(methylthio)pent-1-en-3-one. 2,3-Diketo-5-methylthiopentyl-1-phosphate + H2O <=> 1,2-Dihydroxy-5-(methylthio)pent-1-en-3-one + Orthophosphate (R07395, EC 3.1.3.77). Catalysed by enolase-phosphatase E1: mtnC (NUH86_20525).
1,2-Dihydroxy-5-(methylthio)pent-1-en-3-one => 4-Methylthio-2-oxobutanoic acid. 1,2-Dihydroxy-5-(methylthio)pent-1-en-3-one + Oxygen <=> 4-Methylthio-2-oxobutanoic acid + Formate (R07364, EC 1.13.11.54). Catalysed by 1,2-dihydroxy-3-keto-5-methylthiopentene dioxygenase: NUH86_20530.
L-Homoserine <=> O-Succinyl-L-homoserine. Succinyl-CoA + L-Homoserine <=> CoA + O-Succinyl-L-homoserine (R01777, EC 2.3.1.46). Catalysed by homoserine O-succinyltransferase/O-acetyltransferase: metA (NUH86_09105).
O-Succinyl-L-homoserine => L-Cystathionine. O-Succinyl-L-homoserine + L-Cysteine <=> L-Cystathionine + Succinate (R03260, EC 2.5.1.48). Catalysed by cystathionine gamma-synthase: metB (NUH86_23000).
L-Cystathionine => L-Homocysteine. L-Cystathionine + H2O <=> L-Homocysteine + Ammonia + Pyruvate (R01286, EC 4.4.1.13). Catalysed by cysteine-S-conjugate beta-lyase: metC (NUH86_15235).
L-Serine <=> O-Acetyl-L-serine. L-Serine + Acetyl-CoA <=> O-Acetyl-L-serine + CoA (R00586, EC 2.3.1.30). Catalysed by serine O-acetyltransferase: NUH86_03505, NUH86_09545.
1,2-Dihydroxy-5-(methylthio)pent-1-en-3-one => 3-(Methylthio)propanoate. 1,2-Dihydroxy-5-(methylthio)pent-1-en-3-one + Oxygen <=> 3-(Methylthio)propanoate + Formate + CO (R07363, EC 1.13.11.53). Catalysed by 1,2-dihydroxy-3-keto-5-methylthiopentene dioxygenase: NUH86_20530.
L-Homoserine => O-Acetyl-L-homoserine. Acetyl-CoA + L-Homoserine <=> CoA + O-Acetyl-L-homoserine (R01776, EC 2.3.1.31). Catalysed by homoserine O-succinyltransferase/O-acetyltransferase: metA.
O-Acetyl-L-homoserine => L-Homocysteine. O-Acetyl-L-homoserine + Thiosulfate + Thioredoxin + H+ <=> L-Homocysteine + Sulfite + Thioredoxin disulfide + Acetate (R02026). Catalysed by cystathionine gamma-synthase: metB.
O-Acetyl-L-homoserine => L-Cystathionine. O-Acetyl-L-homoserine + L-Cysteine <=> L-Cystathionine + Acetate (R03217, EC 2.5.1.48). Catalysed by cystathionine gamma-synthase: metB.
O-Succinyl-L-homoserine => 2-Oxobutanoate. O-Succinyl-L-homoserine + H2O <=> 2-Oxobutanoate + Succinate + Ammonia (R00999, EC 2.5.1.48). Catalysed by cystathionine gamma-synthase: metB.
(S)-2-Aminobutanoate => gamma-L-Glutamyl-L-2-aminobutyrate. ATP + L-Glutamate + (S)-2-Aminobutanoate <=> ADP + Orthophosphate + gamma-L-Glutamyl-L-2-aminobutyrate (R10993, EC 6.3.2.2). Catalysed by glutamate---cysteine ligase: NUH86_13365.
O-Succinyl-L-homoserine => L-Homocysteine. O-Succinyl-L-homoserine + Hydrogen sulfide <=> L-Homocysteine + Succinate (R01288, EC 2.5.1.48, 2.5.1.-). Catalysed by cystathionine gamma-synthase: metB; O-succinylhomoserine sulfhydrylase: NUH86_01225.
L-Cysteine <=> Pyruvate. L-Cysteine + H2O <=> Hydrogen sulfide + Pyruvate + Ammonia (R00782, EC 4.4.1.13). Catalysed by cysteine-S-conjugate beta-lyase: metC.
3-Sulfino-L-alanine => 3-Sulfinylpyruvate. 3-Sulfino-L-alanine + 2-Oxoglutarate <=> 3-Sulfinylpyruvate + L-Glutamate (R02619, EC 2.6.1.1). Catalysed by aspartate aminotransferase: NUH86_10695.
L-Cysteine <=> Mercaptopyruvate. L-Cysteine + 2-Oxoglutarate <=> Mercaptopyruvate + Glutamate (R00896, EC 2.6.1.1). Catalysed by aspartate aminotransferase: NUH86_10695.
L-Cysteate <=> 3-Sulfopyruvate. L-Cysteate + 2-Oxoglutarate <=> 3-Sulfopyruvate + L-Glutamate (R02433, EC 2.6.1.1). Catalysed by aspartate aminotransferase: NUH86_10695.
L-Cystine => Thiocysteine. L-Cystine + H2O <=> Pyruvate + Ammonia + Thiocysteine (R02408, EC 4.4.1.13). Catalysed by cysteine-S-conjugate beta-lyase: metC.
3-Phosphonooxypyruvate <=> 3-Phospho-D-glycerate. 3-Phospho-D-glycerate + NAD+ <=> 3-Phosphonooxypyruvate + NADH + H+ (R01513, EC 1.1.1.95). Catalysed by D-3-phosphoglycerate dehydrogenase / 2-oxoglutarate reductase: serA (NUH86_13070).
(2R)-3-Sulfolactate <=> 3-Sulfopyruvate. (2R)-3-Sulfolactate + NAD+ <=> 3-Sulfopyruvate + NADH + H+ (R07136, EC 1.1.1.37). Catalysed by malate dehydrogenase: mdh (NUH86_09395).

## Modules complete in this genome
Cysteine biosynthesis, serine => cysteine (M00021)
